One subsystem of iEcun (maureencarey/paradigm), a genome-scale metabolic model of an organism or community that the file does not name: 6 reactions.
The model file names no subsystems; reactions are grouped by the subsystem or pathway that their identifiers have in BiGG, VMH, KEGG or MetaCyc, so a group may be only a fragment of its pathway.

reaction | equation | compartment | EC | gene rule | PMID
CTP synthase (glutamine) | ATP + L-Glutamine + H2O + UTP -> ADP + CTP + L-Glutamate + 2 H+ + Phosphate | cytoplasm | 6.3.4.2 | - | -
Guanylate kinase  GMPdATP | DATP + GMP -> DADP + GDP | cytoplasm | 2.7.4.8 | - | -
YUMP synthetase | Alpha-D-Ribose 5-phosphate + Uracil -> H2O + Pseudouridine 5 phosphate C9H11N2O9P | cytoplasm | - | - | -
IMP dehydrogenase | H2O + IMP + NAD+ -> H+ + NADH + Xanthosine 5'-phosphate | cytoplasm | 1.1.1.205 | - | -
Adenylosuccinate synthase | L-Aspartate + GTP + IMP -> N6-(1,2-Dicarboxyethyl)-AMP + GDP + 2 H+ + Phosphate | cytoplasm | 6.3.4.4 | - | -
Adenylsuccinate lyase | N6-(1,2-Dicarboxyethyl)-AMP <-> AMP + Fumarate | cytoplasm | 4.3.2.2 | - | -

Subsystem: Purine and Pyrimidine Biosynthesis